Cofactor and Prosthetic Group Biosynthesis in an organism or community that the file does not name
Subsystem of SRR9205563.asm1 (Gibbons-Lab/2021_microbiome_course_data), a genome-scale metabolic model of an organism or community that the file does not name. It holds 125 reactions and 108 genes.
The model file names no subsystems; reactions are grouped by the subsystem or pathway that their identifiers have in BiGG, VMH, KEGG or MetaCyc, so a group may be only a fragment of its pathway.

- Chorismate + L-Glutamine → 4-amino-4-deoxychorismate + L-Glutamate in the cytosol. 4-amino-4-deoxychorismate synthase (EC 2.6.1.85), encoded by k141_23_46 or k141_23_47 or k141_59_461 or (k141_119_20 and k141_23_46) or (k141_23_46 and k141_23_47) or (k141_23_46 and k141_59_461).
- 4-amino-4-deoxychorismate → 4-Aminobenzoate + H+ + Pyruvate in the cytosol. 4-aminobenzoate synthase (EC 4.1.3.38), encoded by k141_119_20 or k141_23_46 or k141_59_460 or k141_59_461 or k141_66_33.
- 4-Aminobenzoate + 6-hydroxymethyl-dihydropterin pyrophosphate → Dihydropteroate + Diphosphate in the cytosol. Dihydropteroate synthase (EC 2.5.1.15), encoded by k141_82_143.
- ATP + Dihydropteroate + L-Glutamate → ADP + 7,8-Dihydrofolate + H+ + Phosphate in the cytosol. Dihydrofolate synthase (EC 6.3.2.12, 6.3.2.17), encoded by k141_84_28.
- 7,8-Dihydrofolate + H+ + NADPH ⇌ NADP+ + 5,6,7,8-Tetrahydrofolate in the cytosol. Dihydrofolate reductase (EC 1.5.1.3), encoded by k141_130_214 or k141_130_215 or k141_18_93.
- Glyceraldehyde 3-phosphate + H+ + Pyruvate → CO2 + 1-deoxy-D-xylulose 5-phosphate in the cytosol. 1-deoxy-D-xylulose 5-phosphate synthase (EC 2.2.1.7), encoded by k141_128_42 or k141_69_48.
- 1-deoxy-D-xylulose 5-phosphate + H+ + NADPH → 2-C-methyl-D-erythritol 4-phosphate + NADP+ in the cytosol. 1-deoxy-D-xylulose reductoisomerase (EC 1.1.1.267), encoded by k141_130_43.
- 2-C-methyl-D-erythritol 4-phosphate + CTP + H+ → 4-(cytidine 5'-diphospho)-2-C-methyl-D-erythritol + Diphosphate in the cytosol. 2-C-methyl-D-erythritol 4-phosphate cytidylyltransferase (EC 2.7.7.60), encoded by k141_71_33 or k141_71_70 or k141_9_4.
- 4-(cytidine 5'-diphospho)-2-C-methyl-D-erythritol + ATP → 2-phospho-4-(cytidine 5'-diphospho)-2-C-methyl-D-erythritol + ADP + H+ in the cytosol. 4-(cytidine 5'-diphospho)-2-C-methyl-D-erythritol kinase (EC 2.7.1.148), encoded by k141_65_65.
- 2-phospho-4-(cytidine 5'-diphospho)-2-C-methyl-D-erythritol → 2-C-methyl-D-erythritol 2,4-cyclodiphosphate + CMP in the cytosol. 2-C-methyl-D-erythritol 2,4-cyclodiphosphate synthase (EC 4.6.1.12), encoded by k141_71_70.
- 2-C-methyl-D-erythritol 2,4-cyclodiphosphate + NADH → 1-hydroxy-2-methyl-2-(E)-butenyl 4-diphosphate + H2O + NAD+ in the cytosol. 2C-methyl-D-erythritol 2,4 cyclodiphosphate dehydratase, encoded by k141_41_2.
- 1-hydroxy-2-methyl-2-(E)-butenyl 4-diphosphate + H+ + NADH → Dimethylallyl diphosphate + H2O + NAD+ in the cytosol. 1-hydroxy-2-methyl-2-(E)-butenyl 4-diphosphate reductase (dmpp) (EC 1.17.1.2), encoded by k141_130_228 or k141_57_116.
- Dimethylallyl diphosphate + Isopentenyl diphosphate → Geranyl diphosphate + Diphosphate in the cytosol. Dimethylallyltranstransferase (EC 2.5.1.1), encoded by k141_130_225 or k141_32_6.
- Geranyl diphosphate + Isopentenyl diphosphate → Farnesyl diphosphate + Diphosphate in the cytosol. Geranyltranstransferase (EC 2.5.1.10), encoded by k141_121_26 or k141_130_225 or k141_32_6.
- Farnesyl diphosphate + 5 Isopentenyl diphosphate → All-trans-Octaprenyl diphosphate + 5 Diphosphate in the cytosol. Octaprenyl pyrophosphate synthase (EC 2.5.1.90), encoded by k141_32_6.
- 1,4-Dihydroxy-2-naphthoate + H+ + All-trans-Octaprenyl diphosphate → 2-Demethylmenaquinol 8 + CO2 + Diphosphate in the cytosol. 1,4-dihydroxy-2-naphthoate octaprenyltransferase (EC 2.5.1.74), encoded by k141_130_179.
- 2-Demethylmenaquinol 8 + S-Adenosyl-L-methionine → S-Adenosyl-L-homocysteine + H+ + Menaquinol 8 in the cytosol. S-adenosylmethione:2-demthylmenaquinole methyltransferase (menaquinone 8) (EC 2.1.1.163), encoded by k141_111_122.
- Farnesyl diphosphate + 8 Isopentenyl diphosphate + H+ → 8 Diphosphate + Undecaprenyl diphosphate in the cytosol. Undecaprenyl diphosphate synthase (EC 2.5.1.31), encoded by k141_121_26 or (k141_121_26 and k141_32_6).
- 1-hydroxy-2-methyl-2-(E)-butenyl 4-diphosphate + H+ + NADH → H2O + Isopentenyl diphosphate + NAD+ in the cytosol. 1-hydroxy-2-methyl-2-(E)-butenyl 4-diphosphate reductase (ipdp) (EC 1.17.1.2), encoded by k141_57_116.
- 1-deoxy-D-xylulose 5-phosphate + NAD+ + O-Phospho-4-hydroxy-L-threonine → CO2 + 2 H2O + H+ + NADH + Pyridoxine 5'-phosphate + Phosphate in the cytosol. Pyridoxine 5'-phosphate synthase, encoded by k141_57_88 or (k141_57_88 and k141_71_38).
- O2 + Pyridoxine 5'-phosphate → Hydrogen peroxide + Pyridoxal 5'-phosphate in the cytosol. Pyridoxine 5'-phosphate oxidase (EC 1.4.3.5), encoded by k141_104_66.
- D-Alanine + Pyridoxal 5'-phosphate → Pyridoxamine 5'-phosphate + Pyruvate in the cytosol. D-alanine transaminase, encoded by k141_72_70.
- H2O + Pyridoxamine 5'-phosphate → Phosphate + Pyridoxamine in the cytosol. Hypothetical enyme (EC 3.1.3.74), no gene assigned.
- ATP + Pyridoxamine → ADP + H+ + Pyridoxamine 5'-phosphate in the cytosol. Pyridoxamine kinase (EC 2.7.1.35), encoded by k141_18_11.
- H2O + O2 + Pyridoxamine 5'-phosphate → Hydrogen peroxide + Ammonium + Pyridoxal 5'-phosphate in the cytosol. Pyridoxamine 5'-phosphate oxidase (EC 1.4.3.5), encoded by k141_104_66.
- L-Alanine + Pyridoxal 5'-phosphate → Pyridoxamine 5'-phosphate + Pyruvate in the cytosol. Alanine transaminase, encoded by k141_72_70.
- H2O + Pyridoxal 5'-phosphate → Phosphate + Pyridoxal in the cytosol. Pyridoxal 5-phosphate phosphatase (EC 3.1.3.74), encoded by k141_119_19.
- H2O + Pyridoxine 5'-phosphate → Phosphate + Pyridoxine in the cytosol. Pyridoxine 5-phosphate phosphatase (EC 3.1.3.74), encoded by k141_119_19.
- ATP + Pyridoxine → ADP + H+ + Pyridoxine 5'-phosphate in the cytosol. Pyridoxine kinase (EC 2.7.1.35), encoded by k141_18_11.
- ATP + L-Cysteine + 1-deoxy-D-xylulose 5-phosphate + L-Tyrosine → 4-Hydroxy-benzyl alcohol + 4-Methyl-5-(2-phosphoethyl)-thiazole + L-Alanine + AMP + CO2 + H2O + H+ + Diphosphate in the cytosol. Thiazole phosphate synthesis, encoded by k141_123_9 or k141_46_26 or k141_72_160 or k141_72_163 or (k141_123_9 and k141_72_160) or (k141_123_9 and k141_72_163) or (k141_72_160 and k141_72_162 and k141_72_163) or (k141_72_158 and k141_72_160 and k141_72_162 and k141_72_163).
- 2-Methyl-4-amino-5-hydroxymethylpyrimidine diphosphate + 4-Methyl-5-(2-phosphoethyl)-thiazole + H+ → Diphosphate + Thiamin monophosphate in the cytosol. Thiamine-phosphate diphosphorylase (EC 2.5.1.3), encoded by k141_59_439 or k141_72_159.
- ATP + Thiamin monophosphate → ADP + Thiamine diphosphate in the cytosol. Thiamine-phosphate kinase (EC 2.7.4.16), encoded by k141_51_9.
- 2-Oxoglutarate + H+ + Thiamine diphosphate → CO2 + Succinate semialdehyde-thiamin diphosphate anion in the cytosol. 2-oxoglutarate decarboxylase (EC 4.1.1.71), encoded by k141_119_21.
- Isochorismate + Succinate semialdehyde-thiamin diphosphate anion → 2-Succinyl-6-hydroxy-2,4-cyclohexadiene-1-carboxylate + Pyruvate + Thiamine diphosphate in the cytosol. 2-succinyl-6-hydroxy-2,4-cyclohexadiene 1-carboxylate synthase, encoded by k141_119_21.
- 2-Succinyl-6-hydroxy-2,4-cyclohexadiene-1-carboxylate → H2O + O-Succinylbenzoate in the cytosol. O-succinylbenzoate-CoA synthase (EC 4.2.1.113), no gene assigned.
- ATP + CoA + O-Succinylbenzoate → AMP + Diphosphate + O-Succinylbenzoyl-CoA in the cytosol. O-succinylbenzoate-CoA ligase (EC 6.2.1.26), encoded by k141_97_23.
- H+ + O-Succinylbenzoyl-CoA → 1,4-dihydroxy-2-napthoyl-CoA + H2O in the cytosol. 1,4-dihydroxy-2-napthoyl-CoA synthase, encoded by k141_119_22.
- 1,4-dihydroxy-2-napthoyl-CoA + H2O → CoA + 1,4-Dihydroxy-2-naphthoate + H+ in the cytosol. 1,4-dihydroxy-2-napthoyl-CoA thioesterase, encoded by k141_119_19.
- O-Succinylbenzoyl-CoA → CoA + 1,4-Dihydroxy-2-naphthoate in the cytosol. Naphthoate synthase (EC 4.1.3.36), encoded by k141_119_22.
- H2O + Thiamine diphosphate → H+ + Phosphate + Thiamin monophosphate in the cytosol. Thiamin pyrophosphatase (EC 3.6.1.-, 3.6.1.15), encoded by k141_92_40.
- L-Alanine + H+ + Pimeloyl-CoA ⇌ 8-Amino-7-oxononanoate + CO2 + CoA in the cytosol. 8-amino-7-oxononanoate synthase (EC 2.3.1.47), encoded by k141_59_147 or k141_69_15 or k141_69_88.
- 8-Amino-7-oxononanoate + S-Adenosyl-L-methionine ⇌ S-Adenosyl-4-methylthio-2-oxobutanoate + 7,8-Diaminononanoate in the cytosol. Adenosylmethionine-8-amino-7-oxononanoate transaminase (EC 2.6.1.62), encoded by k141_69_87.
- ATP + CO2 + 7,8-Diaminononanoate → ADP + Dethiobiotin + 3 H+ + Phosphate in the cytosol. Dethiobiotin synthase (EC 6.3.3.3), encoded by k141_69_91.
- L-Cysteine + Dethiobiotin ⇌ L-Alanine + Biotin + 2 H+ in the cytosol. Biotin synthase (ala-L producing), encoded by k141_69_87.
- Dethiobiotin + 2 Sulfur ⇌ Biotin + Hydrogen sulfide in the cytosol. Biotin synthase (EC 2.8.1.6), encoded by k141_46_27 or k141_69_87.
- S-Adenosyl-L-methionine + Dethiobiotin + Sulfur → Biotin + 5'-Deoxyadenosine + H+ + L-Methionine in the cytosol. Biotin synthase (EC 2.8.1.6), encoded by k141_69_87.
- 5'-Deoxyadenosine + H2O → 5'-deoxyribose + Adenine in the cytosol. 5'-deoxyadenosine nuclosidase, no gene assigned.
- 2 S-Adenosyl-L-methionine + Dethiobiotin + Sulfur → Biotin + 2 5'-Deoxyadenosine + 2 L-Methionine in the cytosol. DTBTST, encoded by k141_69_87.
- ATP + L-Glutamate + TRNA (Glu) → AMP + L-Glutamyl-tRNA(Glu) + Diphosphate in the cytosol. Glutamyl-tRNA synthetase (EC 6.1.1.17, 6.1.1.24), encoded by k141_73_15 or k141_84_18.
- L-Glutamyl-tRNA(Glu) + H+ + NADPH → L-Glutamate 1-semialdehyde + NADP+ + TRNA (Glu) in the cytosol. Glutamyl-tRNA reductase (EC 1.2.1.70), no gene assigned.
- L-Glutamate 1-semialdehyde ⇌ 5-Amino-4-oxopentanoate in the cytosol. Glutamate-1-semialdehyde aminotransferase (EC 5.4.3.8), no gene assigned.
- 2 5-Amino-4-oxopentanoate → 2 H2O + H+ + Porphobilinogen in the cytosol. Porphobilinogen synthase (EC 4.2.1.24), no gene assigned.
- L-Glutamate + 2-Oxo-3-hydroxy-4-phosphobutanoate ⇌ 2-Oxoglutarate + O-Phospho-4-hydroxy-L-threonine in the cytosol. O-Phospho-4-hydroxy-L-threonine:2-oxoglutarate aminotransferase (EC 2.6.1.52), encoded by k141_48_124.
- 2-Oxoglutarate + H+ + Isochorismate → 2-succinyl-5-enolpyruvyl-6-hydroxy-3-cyclohexene-1-carboxylate + CO2 in the cytosol. 2-succinyl-5-enolpyruvyl-6-hydroxy-3-cyclohexene-1-carboxylate synthase (EC 2.2.1.9), encoded by k141_119_21.
- 2-succinyl-5-enolpyruvyl-6-hydroxy-3-cyclohexene-1-carboxylate → 2-Succinyl-6-hydroxy-2,4-cyclohexadiene-1-carboxylate + Pyruvate in the cytosol. 2-succinyl-6-hydroxy-2,4-cyclohexadiene 1-carboxylate synthase (EC 4.2.99.20), encoded by k141_119_21.
- H2O + O-Phospho-4-hydroxy-L-threonine → 4-Hydroxy-L-threonine + Phosphate in the cytosol. 4-Hydroxy-L-threonine synthase (EC 4.2.3.1), encoded by k141_28_10.
- 4-Hydroxy-L-threonine + ATP → ADP + H+ + O-Phospho-4-hydroxy-L-threonine in the cytosol. 4-Hydroxy-L-threonine kinase (EC 2.7.1), no gene assigned.
- 5-amino-1-(5-phospho-D-ribosyl)imidazole + H2O + NAD+ → 4-Amino-2-methyl-5-phosphomethylpyrimidine + 2 Formate + 3 H+ + NADH in the cytosol. 4-amino-2-methyl-5-phosphomethylpyrimidine synthetase, encoded by k141_72_161.
- 4-Amino-2-methyl-5-phosphomethylpyrimidine + ATP → 2-Methyl-4-amino-5-hydroxymethylpyrimidine diphosphate + ADP in the cytosol. Phosphomethylpyrimidine kinase (EC 2.7.4.7), encoded by k141_18_11 or k141_59_439.
- L-Aspartate + H+ → Beta-Alanine + CO2 in the cytosol. Aspartate 1-decarboxylase (EC 4.1.1.11, 4.1.1.15), encoded by k141_41_55 or k141_57_151.
- Beta-Alanine + ATP + (R)-Pantoate → AMP + H+ + (R)-Pantothenate + Diphosphate in the cytosol. Pantothenate synthase (EC 6.3.2.1), encoded by k141_57_152.
- ATP + (R)-Pantothenate → D-4'-Phosphopantothenate + ADP + H+ in the cytosol. Pantothenate kinase (EC 2.7.1.33), no gene assigned.
- D-4'-Phosphopantothenate + CTP + L-Cysteine → N-((R)-4-Phosphopantothenoyl)-L-cysteine + CMP + H+ + Diphosphate in the cytosol. Phosphopantothenate-cysteine ligase (EC 6.3.2.5), encoded by k141_69_6.
- N-((R)-4-Phosphopantothenoyl)-L-cysteine + H+ → CO2 + Pantetheine 4'-phosphate in the cytosol. Phosphopantothenoylcysteine decarboxylase (EC 4.1.1.36), encoded by k141_69_6.
- ATP + H+ + Pantetheine 4'-phosphate → Dephospho-CoA + Diphosphate in the cytosol. Pantetheine-phosphate adenylyltransferase (EC 2.7.7.3), encoded by k141_27_73 or k141_59_260.
- ATP + Dephospho-CoA → ADP + CoA + H+ in the cytosol. Dephospho-CoA kinase (EC 2.7.1.24), encoded by k141_127_16.
- L-Aspartate + Ubiquinone-8 → H+ + Iminoaspartate + Ubiquinol-8 in the cytosol. L-aspartate oxidase, encoded by k141_92_70.
- Dihydroxyacetone phosphate + Iminoaspartate → 2 H2O + Phosphate + Quinolinate in the cytosol. Quinolinate synthase (EC 2.5.1.72), encoded by k141_92_57.
- 2 H+ + 5-Phospho-alpha-D-ribose 1-diphosphate + Quinolinate → CO2 + Nicotinate D-ribonucleotide + Diphosphate in the cytosol. Nicotinate-nucleotide diphosphorylase (carboxylating) (EC 2.4.2.19), encoded by k141_104_50.
- L-Aspartate + Menaquinone 8 → H+ + Iminoaspartate + Menaquinol 8 in the cytosol. L-aspartate oxidase, encoded by k141_92_70.
- L-Aspartate + Fumarate → H+ + Iminoaspartate + Succinate in the cytosol. L-aspartate oxidase (EC 1.5.99), encoded by k141_92_70.
- L-Aspartate + O2 → Hydrogen peroxide + H+ + Iminoaspartate in the cytosol. L-aspartate oxidase (EC 1.4.3.16), encoded by k141_92_70.
- ATP + CoA + Pimelate → AMP + Pimeloyl-CoA + Diphosphate in the cytosol. 6-carboxyhexanoate-CoA ligase (EC 6.2.1.14), no gene assigned.
- D-Ribulose 5-phosphate → 3,4-dihydroxy-2-butanone 4-phosphate + Formate in the cytosol. 3,4-Dihydroxy-2-butanone-4-phosphate synthase (EC 4.1.99.12), encoded by k141_74_10.
- 4-(1-D-Ribitylamino)-5-aminouracil + 3,4-dihydroxy-2-butanone 4-phosphate → 6,7-Dimethyl-8-(1-D-ribityl)lumazine + 2 H2O + Phosphate in the cytosol. Riboflavin synthase (EC 2.5.1.78, 2.5.1.9), encoded by k141_111_84 or k141_84_10 or (k141_111_84 and k141_84_10).
- 2 6,7-Dimethyl-8-(1-D-ribityl)lumazine → 4-(1-D-Ribitylamino)-5-aminouracil + Riboflavin C17H20N4O6 in the cytosol. Riboflavin synthase (EC 2.5.1.9), encoded by k141_111_84 or k141_84_10 or (k141_111_84 and k141_84_10).
- ATP + Riboflavin C17H20N4O6 → ADP + FMN C17H19N4O9P + H+ in the cytosol. Riboflavin kinase (EC 2.7.1.26), encoded by k141_41_28.
- ATP + FMN C17H19N4O9P + H+ → FAD + Diphosphate in the cytosol. FMN adenylyltransferase (EC 2.7.7.2), encoded by k141_41_28.
- FMN C17H19N4O9P + H+ + NADPH → Reduced FMN + NADP+ in the cytosol. FMN reductase (EC 1.5.1.-, 1.5.1.38, 1.5.1.39), encoded by k141_23_31 or k141_69_57.
- 2,3-dihydroxybenzoylserine + H2O → 2,3-Dihydroxybenzoate + L-Serine in the cytosol. 2,3-dihydroxybenzoylserine hydrolase, no gene assigned.
- 2,3-Dihydro-2,3-dihydroxybenzoate + NAD+ ⇌ 2,3-Dihydroxybenzoate + H+ + NADH in the cytosol. 2,3-dihydro-2,3-dihydroxybenzoate dehydrogenase (EC 1.3.1.28), encoded by k141_18_93.
- ATP + 1-deoxy-D-xylulose → ADP + 1-deoxy-D-xylulose 5-phosphate + H+ in the cytosol. 1-Deoxy-D-xylulose kinase (EC 2.7.1), encoded by k141_57_36 or k141_59_437.
- D-Erythrose 4-phosphate + H2O + NAD+ ⇌ 4-Phospho-D-erythronate + 2 H+ + NADH in the cytosol. Erythrose 4-phosphate dehydrogenase (EC 1.2.1.72), encoded by k141_111_74.
- 4-Phospho-D-erythronate + NAD+ ⇌ H+ + NADH + 2-Oxo-3-hydroxy-4-phosphobutanoate in the cytosol. Erythronate 4-phosphate (4per) dehydrogenase (EC 1.1.1.290), encoded by k141_104_64 or k141_123_57.
- ATP + GDP → AMP + H+ + Guanosine 3',5'-bis(diphosphate) in the cytosol. GDP diphosphokinase (EC 2.7.6.5), encoded by k141_14_30 or k141_72_108.
- H2O + Guanosine 3',5'-bis(diphosphate) → GDP + Diphosphate in the cytosol. Guanosine-3',5'-bis(diphosphate) 3'-diphosphatase (EC 3.1.7.2), encoded by k141_14_30 or k141_57_111.
- Oxidized glutathione + H+ + NADPH ⇌ 2 Reduced glutathione + NADP+ in the cytosol. Glutathione oxidoreductase (EC 1.8.1.7), encoded by k141_104_31 or k141_107_7.
- Reduced glutathione + H2O → Cys Gly + L-Glutamate in the periplasm. Glutathione hydralase (periplasmic) (EC 3.4.19.13), no gene assigned.
- GTP + H2O → 2-Amino-4-hydroxy-6-(erythro-1,2,3-trihydroxypropyl)dihydropteridine triphosphate + Formate + H+ in the cytosol. GTP cyclohydrolase I (EC 3.5.4.16), encoded by k141_71_25.
- 2-Amino-4-hydroxy-6-(erythro-1,2,3-trihydroxypropyl)dihydropteridine triphosphate + H2O → Dihydroneopterin monophosphate + H+ + Diphosphate in the cytosol. Dihydroneopterin triphosphate pyrophosphatase (EC 3.6.1.67), encoded by k141_105_82 or k141_46_14 or k141_48_140 or k141_97_56.
- Dihydroneopterin monophosphate + H2O → Dihydroneopterin + Phosphate in the cytosol. Dihydroneopterin monophosphate dephosphorylase (EC 3.6.1.-), encoded by k141_105_82 or k141_46_14 or k141_48_140 or k141_59_427.
- Dihydroneopterin ⇌ 6-hydroxymethyl dihydropterin + Glycolaldehyde in the cytosol. Dihydroneopterin aldolase reversible (EC 4.1.2.25), encoded by k141_67_3.
- 6-hydroxymethyl dihydropterin + ATP → 6-hydroxymethyl-dihydropterin pyrophosphate + AMP + H+ in the cytosol. 6-hydroxymethyl-dihydropterin pyrophosphokinase (EC 2.7.6.3), encoded by k141_42_42 or k141_82_143.
- GTP + 3 H2O → 2,5-Diamino-6-(ribosylamino)-4-(3H)-pyrimidinone 5'-phosphate + Formate + 2 H+ + Diphosphate in the cytosol. GTP cyclohydrolase II (25drapp) (EC 3.5.4.25), encoded by k141_74_10.
- 2,5-Diamino-6-(ribosylamino)-4-(3H)-pyrimidinone 5'-phosphate + H2O + H+ → 5-Amino-6-(5'-phosphoribosylamino)uracil + Ammonium in the cytosol. Diaminohydroxyphosphoribosylaminopryrimidine deaminase (25drapp) (EC 3.5.4.26), encoded by k141_121_24.
- 5-Amino-6-(5'-phosphoribosylamino)uracil + H+ + NADPH → 5-Amino-6-(5'-phosphoribitylamino)uracil + NADP+ in the cytosol. 5-amino-6-(5-phosphoribosylamino)uracil reductase (EC 1.1.1.193), encoded by k141_121_24.
- 5-Amino-6-(5'-phosphoribitylamino)uracil + H2O → 4-(1-D-Ribitylamino)-5-aminouracil + Phosphate in the cytosol. Pyrimidine phosphatase (EC 3.1.3.-, 3.1.3.104), encoded by k141_128_7 or (k141_111_84 and k141_84_10).
- ATP + GTP → AMP + Guanosine 3'-diphosphate 5'-triphosphate + H+ in the cytosol. GTP diphosphokinase (EC 2.7.6.5), encoded by k141_14_30 or k141_72_108.
- Guanosine 3'-diphosphate 5'-triphosphate + H2O → GTP + Diphosphate in the cytosol. Guanosine 3'-diphosphate 5'-triphosphate 3'-diphosphatase (EC 3.1.7.2), encoded by k141_14_30 or k141_57_111.
- 4-Methyl-5-(2-hydroxyethyl)-thiazole + ATP → 4-Methyl-5-(2-phosphoethyl)-thiazole + ADP + H+ in the cytosol. Hydroxyethylthiazole kinase (EC 2.7.1.50), encoded by k141_46_26 or k141_72_159.
- 4-Amino-5-hydroxymethyl-2-methylpyrimidine + ATP → 4-Amino-2-methyl-5-phosphomethylpyrimidine + ADP + H+ in the cytosol. Hydroxymethylpyrimidine kinase (ATP) (EC 2.7.1.49), encoded by k141_59_439.
- Chorismate ⇌ Isochorismate in the cytosol. Isochorismate synthase (EC 5.4.4.2), encoded by k141_119_20 or k141_119_21 or k141_59_461.
- H2O + Isochorismate → 2,3-Dihydro-2,3-dihydroxybenzoate + Pyruvate in the cytosol. Isochorismatase (EC 3.3.2.1), no gene assigned.
- ATP + Lipoate + H+ → Lipoyl-AMP + Diphosphate in the cytosol. Lipoate-ATP adenylate transferase (EC 2.7.7.63, 6.3.1.20), encoded by k141_29_28.
- Lipoyl-AMP → AMP + Lipoate (protein bound) in the cytosol. Lipoyl-adenylate protein ligase, encoded by k141_29_28.
- ATP + L-Threonine → ADP + H+ + L-Threonine O-3-phosphate in the cytosol. L threonine kinase (EC 2.7.1.177), encoded by k141_97_9.
- 3-Methyl-2-oxobutanoate + H2O + 5,10-Methylenetetrahydrofolate → 2-Dehydropantoate + 5,6,7,8-Tetrahydrofolate in the cytosol. 3-methyl-2-oxobutanoate hydroxymethyltransferase (EC 2.1.2.11), encoded by k141_72_110.
- 2-Dehydropantoate + H+ + NADPH → NADP+ + (R)-Pantoate in the cytosol. 2-dehydropantoate 2-reductase (EC 1.1.1.169), encoded by k141_130_240.
- H2O + NAD+ → AMP + 2 H+ + NMN in the cytosol. NAD diphosphatase (EC 3.6.1.22, 3.6.1.9), encoded by k141_104_33 or k141_27_61 or k141_59_122.
- ATP + H+ + NMN → NAD+ + Diphosphate in the cytosol. Nicotinamide-nucleotide adenylyltransferase (EC 2.7.7.1, 2.7.7.18), encoded by k141_130_128.
- H2O + NMN → Ammonium + Nicotinate D-ribonucleotide in the cytosol. Nicotinamide-nucleotide amidase (EC 3.5.1.42), encoded by k141_59_97.
- ATP + NAD+ → ADP + H+ + NADP+ in the cytosol. NAD kinase (EC 2.7.1.23), encoded by k141_71_39.
- ATP + Deamino-NAD+ + Ammonium → AMP + H+ + NAD+ + Diphosphate in the cytosol. NAD synthase (nh3) (EC 6.3.1.5, 6.3.5.1), encoded by k141_61_59.
- ATP + H2O + Nicotinate + 5-Phospho-alpha-D-ribose 1-diphosphate → ADP + Nicotinate D-ribonucleotide + Phosphate + Diphosphate in the cytosol. Nicotinic acid mononucleotide pyrophosphorylase (EC 6.3.4.21), encoded by k141_62_21.
- ATP + N Ribosylnicotinamide → ADP + H+ + NMN in the cytosol. Ribosylnicotinamide kinase (EC 2.7.1.22), no gene assigned.
- S-Adenosyl-L-methionine + NADPH + L-Tyrosine → P-Cresol + 5'-Deoxyadenosine + Dehydroglycine + H+ + L-Methionine + NADP+ in the cytosol. Tyrosine lyase (EC 4.1.99.19), encoded by k141_72_160.
- Hydroxymethylbilane → H2O + Uroporphyrinogen III in the cytosol. Uroporphyrinogen-III synthase (EC 4.2.1.75), no gene assigned.
- 2 S-Adenosyl-L-methionine + Uroporphyrinogen III → 2 S-Adenosyl-L-homocysteine + Dihydrosirohydrochlorin + H+ in the cytosol. Uroporphyrinogen methyltransferase (EC 2.1.1.107), encoded by k141_28_88.
- Dihydrosirohydrochlorin + NAD+ → H+ + NADH + Sirohydrochlorin in the cytosol. Sirohydrochlorin dehydrogenase (NAD) (EC 1.3.1.76), encoded by k141_28_88.
- Fe2+ + Sirohydrochlorin → 3 H+ + Siroheme in the cytosol. Sirohydrochlorin ferrochelatase (EC 4.99.1.4), encoded by k141_28_88.
- 4 H+ + Uroporphyrinogen III → 4 CO2 + Coproporphyrinogen III in the cytosol. Uroporphyrinogen decarboxylase (uroporphyrinogen III) (EC 4.1.1.37), no gene assigned.
- Coproporphyrinogen III + 2 H+ + O2 → 2 CO2 + 2 H2O + Protoporphyrinogen IX in the cytosol. Coproporphyrinogen oxidase (O2 required) (EC 1.3.3.3), encoded by k141_28_188.
- 1.5 O2 + Protoporphyrinogen IX → 3 H2O + Protoporphyrin in the cytosol. Protoporphyrinogen oxidase (aerobic) (EC 1.3.3.4), encoded by k141_121_23.
- Fe2+ + Protoporphyrin → 2 H+ + Protoheme in the cytosol. Ferrochelatase (EC 4.99.1.1), encoded by k141_48_55.
- 2 S-Adenosyl-L-methionine + Coproporphyrinogen III → 2 CO2 + 2 5'-Deoxyadenosine + 2 L-Methionine + Protoporphyrinogen IX in the cytosol. Oxygen Independent coproporphyrinogen-III oxidase (EC 1.3.98.3, 1.3.99.22), encoded by k141_28_188.